Inorganic Ion Transport and Metabolism in an organism or community that the file does not name
Subsystem of iBmic (maureencarey/paradigm), a genome-scale metabolic model of an organism or community that the file does not name. It holds 4 reactions and 1 gene.
The model file names no subsystems; reactions are grouped by the subsystem or pathway that their identifiers have in BiGG, VMH, KEGG or MetaCyc, so a group may be only a fragment of its pathway.

1. Ferroxidase (FEROc), EC 1.16.3.1
   4 Fe2+ + 4 H+ + O2 => 4 Iron (Fe3+) + 2 H2O  (cytoplasm)
   Genes: BMR1_02g00721
   Rhea 11150, 11436; KEGG R00078; MetaNetX MNXR99561

2. Mercury (Hg+2) ABC transporter (periplasm) (HG2abcppc)
   ATP [cytoplasm] + H2O [cytoplasm] + Mercury charged 2 [cytoplasm] => ADP [cytoplasm] + H+ [cytoplasm] + Mercury charged 2 [extracellular] + Phosphate [cytoplasm]
   MetaNetX MNXR100623

3. Copper (Cu +1) ABC transporter (periplasm) (CU1abcppc), EC 3.6.3.54
   ATP [cytoplasm] + Cu+ [cytoplasm] + H2O [cytoplasm] => ADP [cytoplasm] + Cu+ [extracellular] + H+ [cytoplasm] + Phosphate [cytoplasm]
   Rhea 25794, 25793; MetaNetX MNXR96949

4. Iron transport from ferric-dicitrate via ABC system (periplasm) (FE3DCITabcppc)
   ATP [cytoplasm] + Fe(III)dicitrate [extracellular] + H2O [cytoplasm] => ADP [cytoplasm] + 2 Citrate [cytoplasm] + Iron (Fe3+) [cytoplasm] + H+ [cytoplasm] + Phosphate [cytoplasm]
   MetaNetX MNXR99508